Reactions with no subsystem in an organism or community that the file does not name
Subsystem of SRR9206489.asm1 (Gibbons-Lab/2021_microbiome_course_data), a genome-scale metabolic model of an organism or community that the file does not name. It holds 45 reactions and 34 genes.

1. Aryl alcohol dehydrogenase
   NADH + Phenylacetaldehyde ⇌ NAD+ + Phenylethyl alcohol  (cytosol)
   Genes: k141_67_82

2. Phosphoadenylyl selenate reductase  thioredoxin
   3'-Phosphoadenylylselenate + Reduced thioredoxin → 2 H+ + Adenosine 3',5'-bisphosphate + Selenite + Oxidized thioredoxin  (cytosol)
   Genes: k141_38_110 or k141_72_45

3. Phosphomethylpyrimidine synthase
   5-amino-1-(5-phospho-D-ribosyl)imidazole + S-Adenosyl-L-methionine → 4-Amino-2-methyl-5-phosphomethylpyrimidine + Carbon monoxide + 5'-Deoxyadenosine + Formate + H+ + L-Methionine  (cytosol)
   Genes: k141_53_160

4. 4-amino-5-hydroxymethyl-2-methylpyrimidine 5-phosphotransferase (ATP)
   4-Amino-2-methyl-5-phosphomethylpyrimidine + ATP → 2-Methyl-4-amino-5-hydroxymethylpyrimidine diphosphate + ADP + H+  (cytosol)

5. Biomass reaction
   0.000223 10-Formyltetrahydrofolate + 0.513689 L-Alanine + 0.000223 S-Adenosyl-L-methionine + 0.295792 L-Arginine + 0.241055 L-Asparagine + 0.241055 L-Aspartate + 54.1248 ATP + 0.005205 Calcium + 0.005205 Chloride + 0.000576 CoA + 0.0001 Co2+ + 0.133508 CTP + 0.000709 Copper + 0.09158 L-Cysteine + 0.026166 DATP + 0.027017 DCTP + 0.027017 DGTP + 0.026166 DTTP + 0.000223 FAD + 0.006715 Fe2+ + 0.007808 Iron (Fe3+) + 0.26316 L-Glutamine + 0.26316 L-Glutamate + 0.612638 Glycine + 0.215096 GTP + 48.6015 H2O + 0.094738 L-Histidine + 0.290529 L-Isoleucine + 0.195193 Potassium + 0.450531 L-Leucine + 0.343161 L-Lysine + 0.153686 L-Methionine + 0.008675 Magnesium + 0.000223 5,10-Methylenetetrahydrofolate + 0.000691 Manganese + 0.0001 Menaquinol 8 + 0.001831 NAD+ + 0.000447 NADP+ + 0.185265 L-Phenylalanine + 0.221055 L-Proline + 0.000223 Pyridoxal 5'-phosphate + 0.000223 Riboflavin C17H20N4O6 + 0.215792 L-Serine + 0.004338 Sulfate + 0.000223 5,6,7,8-Tetrahydrofolate + 0.000223 Thiamine diphosphate + 0.253687 L-Threonine + 0.056843 L-Tryptophan + 0.137896 L-Tyrosine + 0.1 Undecaprenyl-diphospho-N-acetylmuramoyl-(N-acetylglucosamine)-L-ala-D-glu-meso-2,6-diaminopimeloyl-D-ala-D-ala + 0.144104 UTP + 0.423162 L-Valine + 0.000341 Zinc → 53.95 ADP + 53.95 H+ + 53.9457 Phosphate + 0.773903 Diphosphate  (cytosol)

6. Anthranilate synthase (NH3)
   Chorismate + Ammonia → Anthranilate + H2O + Pyruvate  (cytosol)
   Genes: k141_14_46 and k141_14_47

7. Pyruvate acetaldehydetransferase (decarboxylating)
   2 H+ + Pyruvate + Thiamine diphosphate → 2-(alpha-Hydroxyethyl)thiamine diphosphate + CO2  (cytosol)
   Genes: k141_103_243 and k141_28_18

8. 2-aceto-2-hydroxybutanoate synthase
   2-(alpha-Hydroxyethyl)thiamine diphosphate + 2-Oxobutanoate → (S)-2-Aceto-2-hydroxybutanoate + H+ + Thiamine diphosphate  (cytosol)
   Genes: k141_103_243 and k141_28_18

9. PDC
   2-(alpha-Hydroxyethyl)thiamine diphosphate ⇌ Acetaldehyde + Thiamine diphosphate  (cytosol)

10. Acetolactate synthase
   2-(alpha-Hydroxyethyl)thiamine diphosphate + Pyruvate → (S)-2-Acetolactate + H+ + Thiamine diphosphate  (cytosol)
   Genes: k141_103_243 and k141_28_18

11. L-alanine dehydrogenase
   2 H+ + NADH + Ammonia + Pyruvate → L-Alanine + H2O + NAD+  (cytosol)
   Genes: k141_100_43

12. L-aspartate oxidase (deaminating; oxaloacetate)
   L-Aspartate + H2O + O2 → Hydrogen peroxide + H+ + Ammonia + Oxaloacetate  (cytosol)
   Genes: k141_93_70

13. Catalase  periplasm
   2 Hydrogen peroxide → 2 H2O + O2  (periplasm)
   Genes: k141_103_11

14. CTP synthase (NH3)
   ATP + Ammonia + UTP → ADP + CTP + H+ + Phosphate  (cytosol)
   Genes: k141_50_66

15. FGFT
   N2-Formyl-N1-(5-phospho-D-ribosyl)glycinamide + 2 H+ + 5,6,7,8-Tetrahydrofolate → N1-(5-Phospho-D-ribosyl)glycinamide + H2O + 5,10-Methenyltetrahydrofolate  (cytosol)
   Genes: k141_121_59 or k141_53_103

16. Flavodoxin reductase (NADPH), EC 1.19.1.1
   Flavodoxin (oxidized) - obsolete + H+ + NADPH → Flavodoxin (reduced) - obsolete + NADP+  (cytosol)
   Genes: k141_14_31 or k141_22_31
   KEGG R11485; MetaNetX MNXR99598

17. Aldose 1 epimerase
   D-Galactose ⇌ Alpha D galactose  (cytosol)
   Genes: k141_77_14

18. Galactokinase
   Alpha D galactose + ATP → ADP + Alpha-D-Galactose 1-phosphate + H+  (cytosol)
   Genes: k141_77_12

19. Glutamine synthetase
   ATP + L-Glutamate + Ammonia → ADP + L-Glutamine + Phosphate  (cytosol)
   Genes: k141_50_7 or k141_54_446

20. Glutamyl tRNA synthetase
   ATP + L-Glutamate + TRNA (Glu) → AMP + L-Glutamyl-tRNA(Glu) + Diphosphate  (cytosol)
   Genes: k141_76_15

21. Histidinol dehydrogenase
   L-Histidinol + NAD+ → 2 H+ + L-Histidinal + NADH  (cytosol)
   Genes: k141_72_63

22. Histidinal dehydrogenase
   H2O + L-Histidinal + NAD+ → H+ + L-Histidine + NADH  (cytosol)
   Genes: k141_72_63

23. Hydroxymethylbilane synthase
   H2O + 4 Porphobilinogen → 4 H+ + Hydroxymethylbilane + 4 Ammonia  (cytosol)

24. 2C-methyl-D-erythritol 2,4 cyclodiphosphate dehydratase (FRDX)
   2-C-methyl-D-erythritol 2,4-cyclodiphosphate + 2 Reduced ferredoxin + H+ → 2 Oxidized ferredoxin + 1-hydroxy-2-methyl-2-(E)-butenyl 4-diphosphate + H2O  (cytosol)
   Genes: k141_26_2

25. NADH peroxidase, EC 1.11.1.1
   Hydrogen peroxide + H+ + NADH → 2 H2O + NAD+  (cytosol)
   Genes: k141_107_7 or (k141_84_52 and k141_84_53)
   Rhea 18509, 18510; KEGG R00090; MetaNetX MNXR101879

26. NADH oxidase, EC 1.6.3.1, 1.6.3.3
   H+ + NADH + O2 → Hydrogen peroxide + NAD+  (cytosol)
   Genes: k141_107_7
   Rhea 11264, 11265; KEGG R07171; MetaNetX MNXR102010

27. Naphthoate synthase a
   H+ + O-Succinylbenzoyl-CoA → 1,4-Dihydroxy-2-naphthoyl-CoA + H2O  (cytosol)
   Genes: k141_118_22

28. Naphthoate synthase b
   1,4-Dihydroxy-2-naphthoyl-CoA + H2O → CoA + 1,4-Dihydroxy-2-naphthoate + H+  (cytosol)

29. Pyrodoxine-5-phosphate synthase a
   NAD+ + O-Phospho-4-hydroxy-L-threonine → 2-Amino-3-oxo-4-phosphonooxybutyrate + H+ + NADH  (cytosol)
   Genes: k141_86_88

30. Pyrodoxine-5-phosphate synthase b
   2-Amino-3-oxo-4-phosphonooxybutyrate + H+ → 3-Amino-2-oxopropyl phosphate + CO2  (cytosol)

31. Pyrodoxine-5-phosphate synthase c
   3-Amino-2-oxopropyl phosphate + 1-deoxy-D-xylulose 5-phosphate ⇌ 2 H2O + H+ + Pyridoxine 5'-phosphate + Phosphate  (cytosol)
   Genes: k141_47_84

32. Prenyl transferase
   Farnesyl diphosphate + 4 Isopentenyl diphosphate → All-trans-Heptaprenyl diphosphate + 4 Diphosphate  (cytosol)
   Genes: k141_30_6

33. Tryptophan synthase
   C'-(3-Indolyl)-glycerol 3-phosphate → Glyceraldehyde 3-phosphate + Indole  (cytosol)
   Genes: k141_14_42 and k141_14_48

34. Tryptophan synthase
   Indole + L-Serine ⇌ H2O + L-Tryptophan  (cytosol)
   Genes: k141_14_42 and k141_14_48

35. Aromatic amino acid aminotransferase phenylalanine
   Indolepyruvate + L-Phenylalanine ⇌ Phenylpyruvate + L-Tryptophan  (cytosol)
   Genes: k141_60_11

36. Aromatic amino acid aminotransferase phenylalanine
   4-Methyl-2-oxopentanoate + L-Phenylalanine ⇌ L-Leucine + Phenylpyruvate  (cytosol)
   Genes: k141_60_11

37. Aromatic amino acid aminotransferase tryptophan
   4-Methyl-2-oxopentanoate + L-Tryptophan ⇌ Indolepyruvate + L-Leucine  (cytosol)
   Genes: k141_60_11

38. Aromatic amino acid aminotransferase tryptophan
   (S)-3-Methyl-2-oxopentanoate + L-Tryptophan ⇌ L-Isoleucine + Indolepyruvate  (cytosol)
   Genes: k141_60_11

39. Aromatic amino acid aminotransferase phenylalanine
   (S)-3-Methyl-2-oxopentanoate + L-Phenylalanine ⇌ L-Isoleucine + Phenylpyruvate  (cytosol)
   Genes: k141_60_11

40. Aromatic amino acid aminotransferase tyrosine
   (S)-3-Methyl-2-oxopentanoate + L-Tyrosine ⇌ 3-(4-Hydroxyphenyl)pyruvate + L-Isoleucine  (cytosol)
   Genes: k141_60_11

41. Aromatic amino acid aminotransferase tyrosine
   4-Methyl-2-oxopentanoate + L-Tyrosine ⇌ 3-(4-Hydroxyphenyl)pyruvate + L-Leucine  (cytosol)
   Genes: k141_60_11

42. Aromatic amino acid aminotransferase tyrosine
   Phenylpyruvate + L-Tyrosine ⇌ 3-(4-Hydroxyphenyl)pyruvate + L-Phenylalanine  (cytosol)
   Genes: k141_60_11

43. Aromatic amino acid aminotransferase tyrosine
   Indolepyruvate + L-Tyrosine ⇌ 3-(4-Hydroxyphenyl)pyruvate + L-Tryptophan  (cytosol)
   Genes: k141_60_11

44. Glycine oxidoreductase (NADH)
   Glyoxylate + 2 H+ + NADH + Ammonia → Glycine + H2O + NAD+  (cytosol)
   Genes: k141_100_43

45. Glycine oxidase
   Glycine + H2O + O2 → Glyoxylate + Hydrogen peroxide + H+ + Ammonia  (cytosol)
   Genes: k141_53_159

Genes: k141_67_82, k141_103_243, k141_28_18, k141_38_110, k141_72_45, k141_53_160, k141_100_43, k141_14_46, k141_14_47, k141_93_70, k141_103_11, k141_50_66, k141_121_59, k141_53_103, k141_14_31, k141_22_31, k141_77_12, k141_77_14, k141_50_7, k141_54_446, k141_76_15, k141_53_159, k141_72_63, k141_26_2, k141_107_7, k141_84_52, k141_84_53, k141_118_22, k141_86_88, k141_47_84, k141_30_6, k141_14_42, k141_14_48, k141_60_11